Lactobacillus crispatus strain UMNLC9 (Tjmoutinho/Lactobacillus): Riboflavin metabolism
Organism: Lactobacillus crispatus
8 reactions and 8 genes.
The model file names no subsystems; reactions are grouped by the subsystem or pathway that their identifiers have in BiGG, VMH, KEGG or MetaCyc, so a group may be only a fragment of its pathway.

- D-Ribulose5-phosphate -> Formate + H+ + 3-4-dihydroxy-2-butanone4-phosphate in the cytosol. D-ribulose 5-phosphate formate-lyase (L-3,4-dihydroxybutan-2-one 4-phosphate-forming) (EC 4.1.99.12), encoded by 47770__SBML_DOTHSBML_DOT__peg_._343 and 47770__SBML_DOTHSBML_DOT__peg_._343.
- 4--1-D-Ribitylamino-5-aminouracil + 3-4-dihydroxy-2-butanone4-phosphate <-> 2 H2O + Phosphate + H+ + 6-7-Dimethyl-8--1-D-ribityllumazine in the cytosol. 5-amino-6-(D-ribitylamino)uracil butanedionetransferase (EC 2.5.1.78), encoded by 47770__SBML_DOTHSBML_DOT__peg_._342.
- H+ + 2 6-7-Dimethyl-8--1-D-ribityllumazine -> Riboflavin + 4--1-D-Ribitylamino-5-aminouracil in the cytosol. 6,7-Dimethyl-8-(1-D-ribityl)lumazine:6,7-dimethyl-8-(1-D-ribityl)lumazine 2,3-butanediyltransferase (EC 2.5.1.9), encoded by 47770__SBML_DOTHSBML_DOT__peg_._1734 or 47770__SBML_DOTHSBML_DOT__peg_._1959 or 47770__SBML_DOTHSBML_DOT__peg_._344.
- ATP + Riboflavin <-> ADP + FMN + H+ in the cytosol. ATP:riboflavin 5'-phosphotransferase (EC 2.7.1.26), encoded by 47770__SBML_DOTHSBML_DOT__peg_._511 and 47770__SBML_DOTHSBML_DOT__peg_._511.
- ATP + FMN -> PPi + FAD in the cytosol. ATP:FMN adenylyltransferase (EC 2.7.7.2), encoded by 47770__SBML_DOTHSBML_DOT__peg_._511 and 47770__SBML_DOTHSBML_DOT__peg_._511.
- 3 H2O + GTP -> PPi + Formate + 3 H+ + 2,5-Diamino-6-(5'-phosphoribosylamino)-4-pyrimidineone in the cytosol. GTP 7,8-8,9-dihydrolase (diphosphate-forming) (EC 3.5.4.25), encoded by 47770__SBML_DOTHSBML_DOT__peg_._343.
- H2O + H+ + 2,5-Diamino-6-(5'-phosphoribosylamino)-4-pyrimidineone -> NH3 + 5-Amino-6--5-phosphoribosylaminouracil in the cytosol. 2,5-Diamino-6-hydroxy-4-(5-phosphoribosylamino)-pyrimidine 2-aminohydrolase (EC 3.5.4.26), encoded by (47770__SBML_DOTHSBML_DOT__peg_._1733 or 47770__SBML_DOTHSBML_DOT__peg_._1960) and (47770__SBML_DOTHSBML_DOT__peg_._1733 or 47770__SBML_DOTHSBML_DOT__peg_._1960).
- NADP + 5-Amino-6--5-phosphoribitylaminouracil <-> NADPH + H+ + 5-Amino-6--5-phosphoribosylaminouracil in the cytosol. 5-amino-6-(5-phosphoribitylamino)uracil:NADP+ 1'-oxidoreductase (EC 1.1.1.193), encoded by (47770__SBML_DOTHSBML_DOT__peg_._1733 or 47770__SBML_DOTHSBML_DOT__peg_._1960) or (47770__SBML_DOTHSBML_DOT__peg_._1733 or 47770__SBML_DOTHSBML_DOT__peg_._1960).